# Alanine, aspartate and glutamate metabolism - Clostridium botulinum F 230613
KEGG pathway cbm00250
Organism: Clostridium botulinum F 230613 (Prokaryotes > Bacteria > Clostridia > Clostridium)
Genes are placed on KEGG's reference pathway by orthology. The organism may not use every step.
Class: Metabolism > Amino acid metabolism

Reactions
* L-Glutamate => 4-Aminobutanoate. L-Glutamate <=> 4-Aminobutanoate + CO2 (R00261, EC 4.1.1.15). Catalysed by glutamate decarboxylase: CBF_1964.
* L-Glutamate <=> Ammonia + 2-Oxoglutarate. L-Glutamate + NAD+ + H2O <=> 2-Oxoglutarate + Ammonia + NADH + H+ (R00243, EC 1.4.1.2). Catalysed by glutamate dehydrogenase: gluD (CBF_1785).
* L-Glutamate <=> Ammonia + 2-Oxoglutarate. L-Glutamate + NADP+ + H2O <=> 2-Oxoglutarate + Ammonia + NADPH + H+ (R00248, EC 1.4.1.13). Catalysed by glutamate synthase (NADPH) small chain: gltA-1 (CBF_1704), gltA-2 (CBF_3456).
* L-Glutamine + 2-Oxoglutarate => L-Glutamate. 2 L-Glutamate + NADP+ <=> L-Glutamine + 2-Oxoglutarate + NADPH + H+ (R00114, EC 1.4.1.13). Catalysed by glutamate synthase (NADPH) small chain: gltA-1, gltA-2.
* L-Glutamate => L-Glutamine. ATP + L-Glutamate + Ammonia <=> ADP + Orthophosphate + L-Glutamine (R00253, EC 6.3.1.2). Catalysed by glutamine synthetase: CBF_3751.
* L-Glutamine => Ammonia + L-Glutamate. L-Glutamine + H2O <=> L-Glutamate + Ammonia (R00256, EC 3.5.1.2, 6.3.5.5). Catalysed by glutaminase: CBF_2850; carbamoyl-phosphate synthase large subunit: carB (CBF_1819); carbamoyl-phosphate synthase small subunit: carA (CBF_1820).
* L-Glutamine => Carbamoyl phosphate. 2 ATP + L-Glutamine + HCO3- + H2O <=> 2 ADP + Orthophosphate + L-Glutamate + Carbamoyl phosphate (R00575, EC 6.3.5.5). Catalysed by carbamoyl-phosphate synthase large subunit: carB; carbamoyl-phosphate synthase small subunit: carA.
* 2-Oxoglutaramate => 2-Oxoglutarate. 2-Oxoglutaramate + H2O <=> 2-Oxoglutarate + Ammonia (R00269, EC 3.5.1.3). Catalysed by omega-amidase: CBF_1795.
* L-Glutamine => D-Glucosamine 6-phosphate. L-Glutamine + D-Fructose 6-phosphate <=> L-Glutamate + D-Glucosamine 6-phosphate (R00768, EC 2.6.1.16). Catalysed by glutamine---fructose-6-phosphate transaminase (isomerizing): glmS (CBF_3576).
* L-Glutamine => 5-Phosphoribosylamine. 5-Phosphoribosylamine + Diphosphate + L-Glutamate <=> L-Glutamine + 5-Phospho-alpha-D-ribose 1-diphosphate + H2O (R01072, EC 2.4.2.14). Catalysed by amidophosphoribosyltransferase: purF-1 (CBF_2925), purF-2 (CBF_2960).
* 2-Oxosuccinamate => Oxaloacetate. 2-Oxosuccinamate + H2O <=> Oxaloacetate + Ammonia (R00348, EC 3.5.1.3). Catalysed by omega-amidase: CBF_1795.
* L-Aspartate <=> Oxaloacetate. L-Aspartate + 2-Oxoglutarate <=> Oxaloacetate + L-Glutamate (R00355, EC 2.6.1.1). Catalysed by aspartate aminotransferase: aspB-1 (CBF_1778), aspB-3 (CBF_2444); aspartate aminotransferase: CBF_1066.
* L-Aspartate => Oxaloacetate. L-Aspartate + H2O + Oxygen <=> Oxaloacetate + Ammonia + Hydrogen peroxide (R00357, EC 1.4.3.16). Catalysed by L-aspartate oxidase: nadB (CBF_1511).
* L-Aspartate => L-Asparagine. ATP + L-Aspartate + Ammonia <=> AMP + Diphosphate + L-Asparagine (R00483, EC 6.3.1.1). Catalysed by aspartate--ammonia ligase: CBF_1565.
* L-Asparagine => L-Aspartate. L-Asparagine + H2O <=> L-Aspartate + Ammonia (R00485, EC 3.5.1.1). Catalysed by L-asparaginase: ansA (CBF_2569).
* L-Aspartate => N6-(1,2-Dicarboxyethyl)-AMP. GTP + IMP + L-Aspartate <=> GDP + Orthophosphate + N6-(1,2-Dicarboxyethyl)-AMP (R01135, EC 6.3.4.4). Catalysed by adenylosuccinate synthase: purA (CBF_3810).
* N6-(1,2-Dicarboxyethyl)-AMP => Fumarate. N6-(1,2-Dicarboxyethyl)-AMP <=> Fumarate + AMP (R01083, EC 4.3.2.2). Catalysed by adenylosuccinate lyase: CBF_2441.
* L-Aspartate => N-Carbamoyl-L-aspartate. Carbamoyl phosphate + L-Aspartate <=> Orthophosphate + N-Carbamoyl-L-aspartate (R01397, EC 2.1.3.2). Catalysed by aspartate carbamoyltransferase catalytic subunit: pyrB (CBF_3373); aspartate carbamoyltransferase regulatory subunit: pyrI (CBF_3372).
* L-Aspartate => N-(L-Arginino)succinate. ATP + L-Citrulline + L-Aspartate <=> AMP + Diphosphate + N-(L-Arginino)succinate (R01954, EC 6.3.4.5). Catalysed by argininosuccinate synthase: argG (CBF_2730).
* N-(L-Arginino)succinate => Fumarate. N-(L-Arginino)succinate <=> Fumarate + L-Arginine (R01086, EC 4.3.2.1). Catalysed by argininosuccinate lyase: CBF_2729.
